Carbon fixation in photosynthetic organisms in an organism or community that the file does not name
Subsystem of bin_41 (msysbio/microbetag), a genome-scale metabolic model of an organism or community that the file does not name. It holds 3 reactions and 7 genes.
The model file names no subsystems; reactions are grouped by the subsystem or pathway that their identifiers have in BiGG, VMH, KEGG or MetaCyc, so a group may be only a fragment of its pathway.

1. 3-phospho-D-glycerate carboxy-lyase (dimerizing; D-ribulose-1,5-bisphosphate-forming), EC 4.1.1.39
   D-Ribulose 1,5-bisphosphate + H2O + CO2 <=> 2 H+ + 2 3-Phosphoglycerate  (cytosol)
   Genes: bin_41.peg.5404

2. D-fructose-6-phosphate D-erythrose-4-phosphate-lyase (adding phosphate; acetyl-phosphate-forming), EC 4.1.2.22
   Phosphate + D-fructose-6-phosphate => H2O + Acetylphosphate + D-Erythrose4-phosphate  (cytosol)
   Genes: bin_41.peg.3493

3. D-Fructose 6-phosphate:D-glyceraldehyde-3-phosphate glycolaldehyde transferase, EC 2.2.1.1
   D-fructose-6-phosphate + Glyceraldehyde3-phosphate <=> D-Xylulose5-phosphate + D-Erythrose4-phosphate  (cytosol)
   Genes: bin_41.peg.7965 or bin_41.peg.3954 or bin_41.peg.7964 or bin_41.peg.3955 or bin_41.peg.2078

Genes: bin_41.peg.5404, bin_41.peg.3493, bin_41.peg.7965, bin_41.peg.3954, bin_41.peg.7964, bin_41.peg.3955, bin_41.peg.2078